# Secondary Metabolites: Shikimate Pathway (SMP0453970)

Organism: Edwardsiella tarda FL6-60
Category: Metabolite Pathway / Metabolic
Propagated by homology from SMP0001001

## Summary
The biosynthesis of shikimate starts with D-Erythrose-4-phosphate getting transformed into 3-deoxy-D-arabino-heptulosonate-7-phosphate through a phospho-2-dehydro-3-deoxyheptonate aldolase. This is followed by a 3-dehydroquinate synthase converting the 3-deoxy-D-arabino-heptulosonate-7-phosphate into a 3-dehydroquinate which in turn is conveted to 3-dehydroshikimate through a 3-dehydroquinate dehydratase. A this point 3-dehydroshikimate can be turned into Shikimic acid through 2 different reactions involving an NADPH driven Quinate/shikimate dehydrogenase or a NADPH driven shikimate dehydrogenase 2. Shikimate can also be transported through a shikimate:H+ symporter.